Reactions with no subsystem in Burkholderia pseudomallei (strain 668) (part 1 of 7)
Subsystem of Path2Models BMID000000141060, a genome-scale metabolic model of Burkholderia pseudomallei (strain 668). It holds 986 reactions and 842 genes.

1. Cystathionine L-homocysteine-lyase (deaminating), EC 4.4.1.8
   H2O + cystathionine <-> homocysteine zwitterion + NH4(+) + pyruvate  (intracellular)
   Genes: BURPS668_2158
   KEGG R01285

2. MNXR61471_i, EC 1.7.2.2
   7 H(+) + nitrite + 6 a reduced c-type cytochrome <-> NH4(+) + 2 H2O + 6 ferricytochrome c  (intracellular)

3. MNXR61915_i, EC 1.11.1.5
   2 H2O + 2 ferricytochrome c <-> 2 a reduced c-type cytochrome + hydrogen peroxide  (intracellular)
   Genes: MetaCyc_GJ9C_1625_MONOMER

4. MNXR61976_i, EC 1.7.2.-
   H2O + 2 ferricytochrome c + hydroxylamine <-> 5 H(+) + nitrite + 2 a reduced c-type cytochrome  (intracellular)
   Genes: MetaCyc_GJ9C_6974_MONOMER

5. MNXR61914_i, EC 1.9.3.1
   2 H2O + 4 ferricytochrome c <-> 4 a reduced c-type cytochrome + dioxygen  (intracellular)
   Genes: MetaCyc_GJ9C_2251_MONOMER or MetaCyc_GJ9C_4135_MONOMER or MetaCyc_GJ9C_4969_MONOMER or MetaCyc_GJ9C_488_MONOMER or MetaCyc_GJ9C_489_MONOMER or MetaCyc_GJ9C_493_MONOMER or MetaCyc_GJ9C_769_MONOMER or MetaCyc_GJ9C_770_MONOMER or MetaCyc_GJ9C_1350_MONOMER or MetaCyc_GJ9C_1351_MONOMER

6. MNXR63084_i
   a reduced c-type cytochrome + an oxidized cytochrome c554 <-> a reduced cytochrome c554 + ferricytochrome c  (intracellular)

7. MNXR61449_i, EC 1.10.2.2
   2 a reduced c-type cytochrome + L-glutamine residue <-> an ubiquinol + 2 ferricytochrome c  (intracellular)
   Genes: MetaCyc_GJ9C_3641_MONOMER or MetaCyc_GJ9C_3642_MONOMER or MetaCyc_GJ9C_3643_MONOMER

8. MNXR62045_i, EC 1.6.5.3
   5 H(+) + NADH(2-) + L-glutamine residue <-> 4 H(+) + an ubiquinol + NAD(+)  (intracellular)
   Genes: MetaCyc_GJ9C_1288_MONOMER or MetaCyc_GJ9C_1289_MONOMER or MetaCyc_GJ9C_1290_MONOMER or MetaCyc_GJ9C_1291_MONOMER or MetaCyc_GJ9C_1292_MONOMER or MetaCyc_GJ9C_1294_MONOMER or MetaCyc_GJ9C_1295_MONOMER or MetaCyc_GJ9C_1296_MONOMER or MetaCyc_GJ9C_1297_MONOMER or MetaCyc_GJ9C_1298_MONOMER or MetaCyc_GJ9C_1300_MONOMER or MetaCyc_GJ9C_1301_MONOMER

9. MNXR62394_i, EC 1.2.5.1
   H2O + pyruvate + L-glutamine residue <-> CO(2) + an ubiquinol + acetate  (intracellular)
   Genes: MetaCyc_GJ9C_6227_MONOMER

10. MNXR63900_i, EC 1.1.5.3
   L-glutamine residue + sn-glycerol 3-phosphate(2-) <-> an ubiquinol + glycerone phosphate  (intracellular)

11. MNXR63940_i, EC 1.7.99.4
   nitrite + H2O + L-glutamine residue <-> an ubiquinol + nitrate  (intracellular)
   Genes: MetaCyc_GJ9C_5697_MONOMER or MetaCyc_GJ9C_5576_MONOMER or MetaCyc_GJ9C_5578_MONOMER or MetaCyc_GJ9C_5579_MONOMER or MetaCyc_GJ9C_555_MONOMER or MetaCyc_GJ9C_2619_MONOMER or MetaCyc_GJ9C_2620_MONOMER or MetaCyc_GJ9C_2622_MONOMER

12. MNXR61470_i, EC 1.5.5.1
   a reduced electron-transfer flavoprotein + L-glutamine residue <-> an ubiquinol + an oxidized electron-transfer flavoprotein  (intracellular)
   Genes: MetaCyc_GJ9C_1688_MONOMER

13. MNXR63948_i, EC 1.3.5.2, 1.3.99.11
   (S)-dihydroorotate + L-glutamine residue <-> an ubiquinol + orotate  (intracellular)
   Genes: MetaCyc_GJ9C_1806_MONOMER

14. MNXR61961_i, EC 1.1.5.2
   beta-D-glucose + L-glutamine residue <-> an ubiquinol + D-glucono-1,5-lactone  (intracellular)
   Genes: MetaCyc_GJ9C_5390_MONOMER or MetaCyc_GJ9C_5391_MONOMER or MetaCyc_GJ9C_5392_MONOMER

15. MNXR21696_i, EC 2.1.1.64
   H(+) + an ubiquinol + S-adenosyl-L-homocysteine <-> S-adenosyl-L-methionine + a demethylated ubiquinol  (intracellular)
   Genes: MetaCyc_GJ9C_2886_MONOMER

16. MNXR57578_i, EC 4.1.99.19
   2 H(+) + 2-iminoacetate + 5'-deoxyadenosine + L-methionine zwitterion + 4-methylphenol + an oxidized electron acceptor <-> S-adenosyl-L-methionine + AH2 + L-tyrosine zwitterion  (intracellular)

17. succinate:acceptor oxidoreductase, EC 1.3.99.1
   AH2 + fumarate(2-) <-> succinate(2-) + an oxidized electron acceptor  (intracellular)
   Genes: BURPS668_A2469 or BURPS668_A2470 or BURPS668_A2471 or BURPS668_A2472 or BURPS668_A3178 or MetaCyc_GJ9C_6391_MONOMER or MetaCyc_GJ9C_6393_MONOMER or MetaCyc_GJ9C_6394_MONOMER or MetaCyc_GJ9C_7084_MONOMER
   KEGG R00412

18. D-Gluconate:acceptor 2-oxidoreductase, EC 1.1.99.3
   AH2 + 2-dehydro-D-gluconate <-> D-gluconate + an oxidized electron acceptor  (intracellular)
   Genes: MetaCyc_GJ9C_5392_MONOMER
   KEGG R01742

19. MNXR62000_i
   pyruvate + AH2 <-> (S)-lactate + an oxidized electron acceptor  (intracellular)
   Genes: MetaCyc_GJ9C_4550_MONOMER or MetaCyc_GJ9C_6902_MONOMER

20. NADH:acceptor oxidoreductase, EC 1.6.99.3, 1.6.99.5
   H(+) + NADH(2-) + an oxidized electron acceptor <-> AH2 + NAD(+)  (intracellular)
   Genes: MetaCyc_GJ9C_3563_MONOMER or MetaCyc_GJ9C_1293_MONOMER or MetaCyc_GJ9C_1299_MONOMER or MetaCyc_GJ9C_6466_MONOMER
   KEGG R00281

21. D-Sorbitol:(acceptor) 1-oxidoreductase, EC 1.1.99.21
   AH2 + L-sorbopyranose <-> D-glucitol + an oxidized electron acceptor  (intracellular)
   Genes: MetaCyc_GJ9C_867_MONOMER
   KEGG R01697

22. MNXR63289_i
   H(+) + 2-acetyllactate + an oxidized electron acceptor <-> CO(2) + butane-2,3-dione + AH2  (intracellular)

23. MNXR62255_i
   2 H(+) + ascorbate + an oxidized electron acceptor <-> AH2 + Ascorbate radical  (intracellular)

24. MNXR62680_i, EC 1.3.99.-
   AH2 + (2E)-3-[(3aS,4S,5R,7aS)-5-hydroxy-7a-methyl-1-oxo-octahydro-1H-inden-4-yl]prop-2-enoyl-CoA <-> 5-hydroxy-3-[(3aS,4S,5R,7aS)-7a-methyl-1,5-dioxo-octahydro-1H-inden-4-yl]propanoyl-CoA + an oxidized electron acceptor  (intracellular)

25. MNXR22342_i, EC 1.1.1.145
   H(+) + NADPH + 3-[(3aS,4S,7aS)-7a-methyl-1,5-dioxo-octahydro-1H-inden-4-yl]propanoyl-CoA <-> 5-hydroxy-3-[(3aS,4S,5R,7aS)-7a-methyl-1,5-dioxo-octahydro-1H-inden-4-yl]propanoyl-CoA + NADP(+)  (intracellular)

26. squalene synthase, EC 2.5.1.21
   H(+) + 2 Farnesyl diphosphate + NADPH <-> 2 diphosphate(3-) + squalene + NADP(+)  (intracellular)
   Genes: BURPS668_A0418 or MetaCyc_GJ9C_4408_MONOMER or MetaCyc_GJ9C_7180_MONOMER
   KEGG R06223

27. MNXR61626_i, EC 1.1.1.157
   H(+) + NADPH + acetoacetyl-CoA <-> (S)-3-hydroxybutanoyl-CoA(4-) + NADP(+)  (intracellular)
   Genes: MetaCyc_GJ9C_4828_MONOMER

28. MNXR62429_i, EC 1.1.1.35
   H(+) + NADH(2-) + acetoacetyl-CoA <-> (S)-3-hydroxybutanoyl-CoA(4-) + NAD(+)  (intracellular)
   Genes: MetaCyc_GJ9C_75_MONOMER or MetaCyc_GJ9C_680_MONOMER or MetaCyc_GJ9C_1445_MONOMER

29. 2-Propyn-1-al:NAD+ oxidoreductase, EC 1.2.1.3
   H2O + prop-2-ynal + NAD(+) <-> 2 H(+) + NADH(2-) + propynoate  (intracellular)
   Genes: BURPS668_1077 or BURPS668_2129 or BURPS668_3936 or BURPS668_A0531 or BURPS668_A2080
   KEGG R02940

30. pyruvate:NAD+ 2-oxidoreductase (CoA-acetylating), EC 1.2.1.-, 1.2.1.51, 1.2.4.1, 1.8.1.4, 2.3.1.12
   CoA + pyruvate + NAD(+) <-> NADH(2-) + CO(2) + acetyl-CoA(4-)  (intracellular)
   Genes: BURPS668_1752 or BURPS668_2610 or BURPS668_2611 or BURPS668_2612 or BURPS668_A2462 or BURPS668_A3190 or MetaCyc_GJ9C_6227_MONOMER
   KEGG R00209

31. Acetyl-CoA:carbon-dioxide ligase (ADP-forming), EC 6.4.1.2
   acetyl-CoA(4-) + Carboxybiotin-carboxyl-carrier protein <-> malonyl-CoA(5-) + Holo-[carboxylase]  (intracellular)
   Genes: BURPS668_2543 or BURPS668_3465 or BURPS668_3466 or BURPS668_A0364 or BURPS668_A2442
   KEGG R04386

32. biotin-carboxyl-carrier-protein:carbon-dioxide ligase (ADP-forming), EC 6.3.4.14
   ATP + bicarbonate + Holo-[carboxylase] <-> Carboxybiotin-carboxyl-carrier protein + ADP + phosphate  (intracellular)
   Genes: BURPS668_3466 or BURPS668_A0364 or BURPS668_2543 or BURPS668_3465 or BURPS668_A2442
   KEGG R04385

33. MNXR55229_i
   3 H(+) + acetyl-CoA(4-) + 3-hydroxyadipyl-CoA <-> CoA + 2-[(1R,6S)-1,6-dihydroxycyclohexa-2,4-dien-1-yl]acetyl-coA + 2 H2O  (intracellular)
   Genes: MetaCyc_GJ9C_4898_MONOMER or MetaCyc_GJ9C_6844_MONOMER

34. Acetyl-CoA:kanamycin-B N6'-acetyltransferase, EC 2.3.1.82
   H(+) + CoA + N(6')-acetylkanamycin B(4+) <-> acetyl-CoA(4-) + kanamycin B(5+)  (intracellular)
   Genes: MetaCyc_GJ9C_4452_MONOMER
   KEGG R01889

35. TDPFUCACTRANS-RXN.c, EC 2.3.1.-, 2.3.1.210
   H(+) + CoA + dTDP-4-acetamido-4,6-dideoxy-D-galactose <-> dTDP-4-amino-4,6-dideoxy-D-galactose + acetyl-CoA(4-)  (intracellular)
   KEGG R10142

36. dTDP-4-amino-4,6-dideoxy-D-galactose:2-oxoglutarate aminotransferase, EC 2.6.1.-, 2.6.1.59
   dTDP-4-amino-4,6-dideoxy-D-galactose + 2-oxoglutarate <-> dTDP-4-dehydro-6-deoxy-alpha-D-glucose + L-glutamate  (intracellular)
   Genes: MetaCyc_GJ9C_2231_MONOMER
   KEGG R04438

37. MNXR62712_i, EC 2.6.1.-
   H(+) + 2-oxoglutarate + an aminated amine donor <-> L-glutamate + a deaminated amine donor  (intracellular)

38. MNXR63637_i, EC 2.6.1.-
   H(+) + an aminated amine donor + vanillin <-> vanillylamine + a deaminated amine donor  (intracellular)
   Genes: MetaCyc_GJ9C_4709_MONOMER

39. MNXR63614_i, EC 6.3.5.11
   2 H2O + 2 ATP + 2 L-glutamine zwitterion + cobyrinate <-> 3 H(+) + 2 ADP + 2 L-glutamate + 2 phosphate + cob(II)yrinic acid a,c diamide(4-)  (intracellular)
   Genes: MetaCyc_GJ9C_1929_MONOMER

40. MNXR62101_i, EC 1.16.8.1
   3 H(+) + flavin mononucleotide + 2 cob(I)yrinate a,c-diamide <-> FMNH2 + 2 cob(II)yrinic acid a,c diamide(4-)  (intracellular)
   Genes: MetaCyc_GJ9C_3162_MONOMER

41. nitrilotriacetate,FMNH2:oxygen oxidoreductase (glyoxylate-forming), EC 1.14.14.10
   H2O + ammoniodiacetate + flavin mononucleotide + glyoxylate <-> FMNH2 + dioxygen + nitrilotriacetate  (intracellular)
   Genes: MetaCyc_GJ9C_5219_MONOMER or MetaCyc_GJ9C_6378_MONOMER
   KEGG R09798

42. Alkanal,reduced-FMN:oxygen oxidoreductase (1-hydroxylating, luminescing), EC 1.14.14.3
   2 H(+) + H2O + hnu + flavin mononucleotide + fatty acid anion <-> FMNH2 + aldehyde + dioxygen  (intracellular)
   Genes: MetaCyc_GJ9C_5618_MONOMER or MetaCyc_GJ9C_6328_MONOMER
   KEGG R03536

43. aldehyde:NADP+ oxidoreductase, EC 1.2.1.4, 1.2.1.5
   H2O + aldehyde + NADP(+) <-> 2 H(+) + NADPH + fatty acid anion  (intracellular)
   Genes: MetaCyc_GJ9C_4551_MONOMER or MetaCyc_GJ9C_2124_MONOMER
   KEGG R00634

44. MNXR63220_i, EC 1.2.1.3
   H2O + fatty aldehyde + NAD(+) <-> H(+) + NADH(2-) + fatty acid anion  (intracellular)
   Genes: MetaCyc_GJ9C_4716_MONOMER or MetaCyc_GJ9C_4882_MONOMER or MetaCyc_GJ9C_5276_MONOMER or MetaCyc_GJ9C_6613_MONOMER

45. 1,2-Diacyl-sn-glycerol acylhydrolase, EC 3.1.1.-, 3.1.1.3
   H2O + 1,2-diacyl-sn-glycerol <-> H(+) + 2-acylglycerol + fatty acid anion  (intracellular)
   KEGG R02688

46. MNXR63184_i
   2-acylglycerol <-> a monoacylglycerol  (intracellular)

47. N-Acyl-D-aspartate amidohydrolase, EC 3.5.1.83
   H2O + N-acyl-D-aspartic acid <-> fatty acid anion + D-aspartate(1-)  (intracellular)
   Genes: MetaCyc_GJ9C_657_MONOMER
   KEGG R02182

48. Monocarboxylic acid amide amidohydrolase, EC 3.5.1.4
   H2O + monocarboxylic acid amide <-> H(+) + NH4(+) + fatty acid anion  (intracellular)
   Genes: MetaCyc_GJ9C_6257_MONOMER or MetaCyc_GJ9C_3827_MONOMER or MetaCyc_GJ9C_5285_MONOMER or MetaCyc_GJ9C_7139_MONOMER or MetaCyc_GJ9C_1255_MONOMER or MetaCyc_GJ9C_2905_MONOMER
   KEGG R03909

49. Acyl phosphate phosphohydrolase, EC 3.6.1.7
   H(+) + fatty acid anion + phosphate <-> acyl monophosphate + H2O  (intracellular)
   Genes: MetaCyc_GJ9C_6958_MONOMER
   KEGG R00539

50. Aldehyde:oxygen oxidoreductase, EC 1.2.3.1
   H2O + aldehyde + dioxygen <-> H(+) + hydrogen peroxide + fatty acid anion  (intracellular)
   Genes: MetaCyc_GJ9C_4977_MONOMER
   KEGG R00635

51. Acyl-CoA hydrolase, EC 3.1.2.18, 3.1.2.19, 3.1.2.20
   H2O + acyl-CoA <-> H(+) + CoA + fatty acid anion  (intracellular)
   Genes: MetaCyc_GJ9C_2304_MONOMER
   KEGG R00383

52. Carboxylic-ester hydrolase, EC 3.1.1.1
   H(+) + fatty acid anion + a primary alcohol <-> carboxylic ester + H2O  (intracellular)
   Genes: MetaCyc_GJ9C_4501_MONOMER or MetaCyc_GJ9C_1939_MONOMER or MetaCyc_GJ9C_2280_MONOMER
   KEGG R00630

53. MNXR61872_i, EC 3.5.1.14
   H2O + an N-acylated aliphatic-L-amino acid <-> fatty acid anion + an aliphatic L-amino acid  (intracellular)
   Genes: MetaCyc_GJ9C_4292_MONOMER

54. R07641, EC 6.3.4.16, 6.3.5.5
   2 H(+) + carbamoyl phosphate(2-) + 2 ADP + phosphate <-> NH4(+) + 2 ATP + bicarbonate  (intracellular)
   Genes: MetaCyc_GJ9C_1473_MONOMER or MetaCyc_GJ9C_1475_MONOMER
   KEGG R07641

55. MNXR6776_i, EC 4.1.1.31
   oxaloacetate + phosphate <-> bicarbonate + phosphoenolpyruvate  (intracellular)
   Genes: MetaCyc_GJ9C_1068_MONOMER

56. Cyanate aminohydrolase, EC 4.2.1.104
   H(+) + 2 CO(2) + NH4(+) <-> 3 H(+) + isocyanic acid + bicarbonate  (intracellular)
   Genes: MetaCyc_GJ9C_3420_MONOMER
   KEGG R10079

57. MNXR61460_i, EC 1.2.1.27
   H(+) + NADH(2-) + bicarbonate + propanoyl-CoA <-> CoA + H2O + 2-methyl-3-oxopropanoate + NAD(+)  (intracellular)
   Genes: MetaCyc_GJ9C_4895_MONOMER or MetaCyc_GJ9C_5066_MONOMER or MetaCyc_GJ9C_3987_MONOMER

58. 2-Oxoglutarate dehydrogenase complex, EC 1.2.1.52, 1.2.4.2, 1.8.1.4, 2.3.1.61
   CoA + 2-oxoglutarate + NAD(+) <-> NADH(2-) + CO(2) + succinyl-CoA(5-)  (intracellular)
   Genes: BURPS668_1750 or BURPS668_1751 or BURPS668_1752 or BURPS668_2610 or BURPS668_A3190
   KEGG R08549

59. 3-methyl-2-oxobutanoate:[dihydrolipoyllysine-residue (2-methylpropanoyl)transferase] lipoyllysine 2-oxidoreductase (decarboxylating, acceptor-2-methylpropanoylating), EC 1.2.4.4
   H(+) + 3-methyl-2-oxobutanoate + Enzyme N6-(lipoyl)lysine <-> CO(2) + [Dihydrolipoyllysine-residue (2-methylpropanoyl)transferase] S-(2-methylpropanoyl)dihydrolipoyllysine  (intracellular)
   Genes: BURPS668_A3192 or BURPS668_A3193
   KEGG R01701

60. (S)-3-Methyl-2-oxopentanoate:[dihydrolipoyllysine-residue (2-methylpropanoyl)transferase] lipoyllysine 2-oxidoreductase (decarboxylating, acceptor-2-methylpropanoylating), EC 1.2.4.4
   H(+) + (S)-3-methyl-2-oxovalerate + Enzyme N6-(lipoyl)lysine <-> CO(2) + [Dihydrolipoyllysine-residue (2-methylpropanoyl)transferase] S-(2-methylbutanoyl)dihydrolipoyllysine  (intracellular)
   Genes: BURPS668_A3192 or BURPS668_A3193
   KEGG R04225

61. 4-methyl-2-oxopentanoate:[dihydrolipoyllysine-residue (2-methylpropanoyl)transferase] lipoyllysine 2-oxidoreductase (decarboxylating, acceptor-2-methylpropanoylating), EC 1.2.4.4
   H(+) + 4-methyl-2-oxopentanoate + Enzyme N6-(lipoyl)lysine <-> CO(2) + [Dihydrolipoyllysine-residue (2-methylpropanoyl)transferase] S-(3-methylbutanoyl)dihydrolipoyllysine  (intracellular)
   Genes: BURPS668_A3192 or BURPS668_A3193
   KEGG R01702

62. 2-oxoglutarate:[dihydrolipoyllysine-residue succinyltransferase]-lipoyllysine 2-oxidoreductase (decarboxylating, acceptor-succinylating), EC 1.2.4.2
   2 H(+) + 2-oxoglutarate + Enzyme N6-(lipoyl)lysine <-> CO(2) + [Dihydrolipoyllysine-residue succinyltransferase] S-succinyldihydrolipoyllysine  (intracellular)
   Genes: BURPS668_1750 or BURPS668_1751 or BURPS668_1752 or BURPS668_2610 or BURPS668_A3190
   KEGG R01700

63. R09094
   H(+) + formate <-> CO(2) + H2  (intracellular)
   Genes: BURPS668_2497 or BURPS668_2900 or BURPS668_2901 or BURPS668_2902 or BURPS668_2903 or BURPS668_A2394 or BURPS668_A2395 or BURPS668_A2396 or MetaCyc_GJ9C_5566_MONOMER
   KEGG R09094

64. RXN-13158.c, EC 1.1.1.85
   NAD(+) + (2R,3S)-3-isopropylmalate(2-) <-> NADH(2-) + CO(2) + 4-methyl-2-oxopentanoate  (intracellular)
   Genes: BURPS668_A2451 or MetaCyc_GJ9C_6373_MONOMER
   KEGG R10052

65. MNXR61998_i, EC 1.2.4.4
   H(+) + 4-methyl-2-oxopentanoate + an [apo BCAA dehydrogenase E2 protein] N6-lipoyl-L-lysine <-> a [apo BCAA dehydrogenase E2 protein] N6-S-[3-methylbutanoyl]dihydrolipoyl-L-lysine + CO(2)  (intracellular)
   Genes: MetaCyc_GJ9C_7098_MONOMER or MetaCyc_GJ9C_7099_MONOMER

66. MNXR22038_i
   H(+) + a reduced hydrogenase 3 + CO(2) <-> an oxidized hydrogenase 3 + formate  (intracellular)

67. MNXR62576_i
   2 H(+) + a reduced hydrogenase 3 <-> an oxidized hydrogenase 3 + H2  (intracellular)
   Genes: MetaCyc_GJ9C_5561_MONOMER or MetaCyc_GJ9C_5562_MONOMER or MetaCyc_GJ9C_5564_MONOMER or MetaCyc_GJ9C_5565_MONOMER

68. Reduced ferredoxin:dinitrogen oxidoreductase (ATP-hydrolysing), EC 1.18.6.1
   H2 <-> 2 H(+) + 2 e(-)  (intracellular)
   Genes: MetaCyc_GJ9C_5563_MONOMER or MetaCyc_GJ9C_5566_MONOMER
   KEGG R00067

69. MNXR64198_i
   thioredoxin <-> thioredoxin disulfide + 2 e(-)  (intracellular)

70. O3-acetyl-L-serine:thiosulfate 2-amino-2-carboxyethyltransferase (reducing, L-cysteine-forming), EC 2.5.1.47, 2.5.1.49, 4.2.99.8
   H(+) + thioredoxin + trioxidosulfanidosulfate(1-) + O-acetyl-L-serine zwitterion <-> thioredoxin disulfide + acetate + L-cysteine zwitterion + HSO(3)(-)  (intracellular)
   Genes: BURPS668_2001 or BURPS668_2508 or BURPS668_2874 or BURPS668_A1534
   KEGG R04859

71. citrate oxaloacetate-lyase (forming acetate from the pro-S carboxymethyl group of citrate), EC 4.1.3.6
   citrate <-> acetate + oxaloacetate  (intracellular)
   Genes: BURPS668_A2305 or BURPS668_A2475 or BURPS668_A3029 or BURPS668_A3040 or BURPS668_0942 or BURPS668_A2467 or MetaCyc_GJ9C_6940_MONOMER or MetaCyc_GJ9C_6951_MONOMER
   KEGG R00362

72. MNXR20224_i, EC 6.2.1.22
   acetate + ATP + a [citrate-lyase] (thiol form) <-> diphosphate(3-) + AMP + a [citrate-lyase] (acetyl form)  (intracellular)

73. MNXR19391_i, EC 2.3.1.49
   S-acetylphosphopantotheine(2-) + a [citrate-lyase] (thiol form) <-> D-pantetheine 4'-phosphate + a [citrate-lyase] (acetyl form)  (intracellular)

74. MNXR20227_i, EC 3.1.2.16
   6 H2O + a [citrate-lyase] (acetyl form) <-> 6 acetate + a [citrate-lyase] (thiol form)  (intracellular)

75. MNXR23977_i, EC 2.3.1.187
   malonate(2-) + a malonate decarboxylase (acetyl form) <-> acetate + a malonate decarboxylase (malonyl form)  (intracellular)

76. MNXR63809_i, EC 2.3.1.-
   holo-[acyl-carrier protein] + malonyl-CoA <-> CoA + a malonate decarboxylase (malonyl form)  (intracellular)

77. MNXR23978_i, EC 4.1.1.87
   H(+) + a malonate decarboxylase (malonyl form) <-> CO(2) + a malonate decarboxylase (acetyl form)  (intracellular)
   Genes: MetaCyc_GJ9C_1450_MONOMER or MetaCyc_GJ9C_1451_MONOMER or MetaCyc_GJ9C_1452_MONOMER or MetaCyc_GJ9C_1453_MONOMER

78. MNXR7076_i, EC 4.1.1.68
   H(+) + (3E)-5-oxopent-3-ene-1,2,5-tricarboxylate <-> CO(2) + 2-oxohept-3-enedioate  (intracellular)
   Genes: MetaCyc_GJ9C_4994_MONOMER or MetaCyc_GJ9C_4995_MONOMER

79. MNXR62608_i, EC 4.1.1.32
   CO(2) + phosphoenolpyruvate + IDP <-> ITP(3-) + oxaloacetate  (intracellular)
   Genes: MetaCyc_GJ9C_1444_MONOMER

80. MNXR20228_i, EC 4.1.3.34
   oxaloacetate + a [citrate-lyase] (acetyl form) <-> a [citrate-lyase] (citryl form)  (intracellular)
   Genes: MetaCyc_GJ9C_6940_MONOMER or MetaCyc_GJ9C_6951_MONOMER

81. MNXR20229_i, EC 2.8.3.10
   citrate + a [citrate-lyase] (acetyl form) <-> a [citrate-lyase] (citryl form) + acetate  (intracellular)
   Genes: MetaCyc_GJ9C_6940_MONOMER or MetaCyc_GJ9C_6951_MONOMER

82. phenyl acetate acetylhydrolase, EC 3.1.1.2
   H2O + phenyl acetate <-> H(+) + acetate + phenol  (intracellular)
   Genes: MetaCyc_GJ9C_6739_MONOMER
   KEGG R01241, R07342

83. aryl-sulfate sulfohydrolase, EC 3.1.6.1
   H(+) + phenol + sulfate <-> aryl sulfate + H2O  (intracellular)
   Genes: MetaCyc_GJ9C_4817_MONOMER or MetaCyc_GJ9C_3229_MONOMER
   KEGG R01243

84. malonate carboxy-lyase (biotin-independent/biotin-dependent), EC 4.1.1.88, 4.1.1.89
   H(+) + malonate(2-) <-> CO(2) + acetate  (intracellular)
   Genes: MetaCyc_GJ9C_1450_MONOMER or MetaCyc_GJ9C_1451_MONOMER or MetaCyc_GJ9C_1452_MONOMER or MetaCyc_GJ9C_1453_MONOMER
   KEGG R09483

85. MNXR32316_i, EC 2.1.1.152
   H(+) + S-adenosyl-L-homocysteine + acetate + precorrin-6A <-> precorrin-5(8-) + S-adenosyl-L-methionine + H2O  (intracellular)

86. MNXR6043_i, EC 2.1.1.107
   S-adenosyl-L-homocysteine + precorrin-2(7-) <-> S-adenosyl-L-methionine + precorrin-1(8-)  (intracellular)
   Genes: MetaCyc_GJ9C_5703_MONOMER or MetaCyc_GJ9C_1010_MONOMER or MetaCyc_GJ9C_1071_MONOMER

87. S-adenosyl-L-methionine:uroporphyrinogen-III C-methyltransferase, EC 2.1.1.107
   H(+) + S-adenosyl-L-homocysteine + precorrin-1(8-) <-> S-adenosyl-L-methionine + uroporphyrinogen III(8-)  (intracellular)
   Genes: MetaCyc_GJ9C_5703_MONOMER or MetaCyc_GJ9C_1010_MONOMER or MetaCyc_GJ9C_1071_MONOMER
   KEGG R07237

88. MNXR5286_i, EC 2.1.1.107
   H(+) + 2 S-adenosyl-L-homocysteine + precorrin-2(7-) <-> 2 S-adenosyl-L-methionine + uroporphyrinogen III(8-)  (intracellular)
   Genes: MetaCyc_GJ9C_5703_MONOMER or MetaCyc_GJ9C_1010_MONOMER or MetaCyc_GJ9C_1071_MONOMER

89. MNXR23710_i, EC 2.1.1.163
   H(+) + S-adenosyl-L-homocysteine + menaquinol-6 <-> S-adenosyl-L-methionine + demethylmenaquinol-6  (intracellular)
   Genes: MetaCyc_GJ9C_6513_MONOMER

90. MNXR52141_i, EC 2.1.1.-, 2.1.1.163
   S-adenosyl-L-homocysteine + a menaquinone <-> a demethylmenaquinone + S-adenosyl-L-methionine  (intracellular)
   Genes: MetaCyc_GJ9C_6513_MONOMER

91. MNXR23773_i, EC 2.1.1.163
   H(+) + menaquinol-10 + S-adenosyl-L-homocysteine <-> S-adenosyl-L-methionine + demethylmenaquinol-10  (intracellular)
   Genes: MetaCyc_GJ9C_6513_MONOMER

92. MNXR62488_i, EC 2.1.1.163
   H(+) + menaquinol-7 + S-adenosyl-L-homocysteine <-> S-adenosyl-L-methionine + demethylmenaquinol-7  (intracellular)
   Genes: MetaCyc_GJ9C_6513_MONOMER

93. MNXR63708_i, EC 2.5.1.74
   H(+) + all-trans-Heptaprenyl diphosphate + 1,4-dihydroxy-2-naphthoate <-> diphosphate(3-) + CO(2) + demethylmenaquinol-7  (intracellular)

94. 3-methyl-2-oxobutanoate:NAD+ oxidoreductase (CoA-mehtylpropanoylating), EC 1.2.1.25
   CoA + 3-methyl-2-oxobutanoate + NAD(+) <-> NADH(2-) + CO(2) + isobutyryl-CoA  (intracellular)
   Genes: MetaCyc_GJ9C_7098_MONOMER
   KEGG R01210

95. MNXR36778_i, EC 2.3.1.179
   a 3-oxo-cis-vaccenoyl-[acp] + CO(2) + holo-[acyl-carrier protein] <-> a palmitoleoyl-[acp] + a malonyl-[acp]  (intracellular)

96. MNXR37888_i, EC 3.1.2.14
   H2O + a palmitoleoyl-[acp] <-> H(+) + holo-[acyl-carrier protein] + palmitoleate  (intracellular)

97. MNXR37201_i, EC 2.3.1.-
   holo-[acyl-carrier protein] + Kdo2-lipid A(6-) <-> (KDO)2-(lauroyl)-lipid IVA + a myristoyl-[acp]  (intracellular)

98. MNXR23953_i, EC 1.3.1.9
   H(+) + NADH(2-) + a trans tetradec-2-enoyl-[acp] <-> a myristoyl-[acp] + NAD(+)  (intracellular)

99. MNXR63797_i, EC 2.3.1.41
   H(+) + a myristoyl-[acp] + malonyl-CoA <-> CoA + CO(2) + a 3-oxo-palmitoyl-[acp]  (intracellular)
   Genes: MetaCyc_GJ9C_4728_MONOMER or MetaCyc_GJ9C_7164_MONOMER or MetaCyc_GJ9C_4729_MONOMER or MetaCyc_GJ9C_5046_MONOMER or MetaCyc_GJ9C_1977_MONOMER or MetaCyc_GJ9C_2290_MONOMER or MetaCyc_GJ9C_2782_MONOMER or MetaCyc_GJ9C_2786_MONOMER or MetaCyc_GJ9C_3530_MONOMER or MetaCyc_GJ9C_3867_MONOMER or MetaCyc_GJ9C_3869_MONOMER or MetaCyc_GJ9C_3957_MONOMER

100. MNXR23882_i, EC 1.1.1.100
   H(+) + NADPH + a 3-oxo-palmitoyl-[acp] <-> an (R)-3-hydroxypalmitoyl-[acp] + NADP(+)  (intracellular)

101. MNXR20008_i, EC 4.2.1.59
   H2O + a trans hexadecenoyl-[acp] <-> an (R)-3-hydroxypalmitoyl-[acp]  (intracellular)

102. MNXR23894_i
   H(+) + a cis-vaccen-2-enoyl-[acp] + NADPH <-> a cis-vaccenoyl-[acp] + NADP(+)  (intracellular)

103. MNXR37890_i, EC 3.1.2.14
   H(+) + cis-vaccenate + holo-[acyl-carrier protein] <-> a cis-vaccenoyl-[acp] + H2O  (intracellular)

104. MNXR3146_i, EC 1.1.1.86
   H(+) + (S)-2-hydroxy-2-ethyl-3-oxobutanoate + NADPH <-> (2R,3R)-2,3-dihydroxy-3-methylpentanoate + NADP(+)  (intracellular)
   Genes: MetaCyc_GJ9C_4516_MONOMER or MetaCyc_GJ9C_1274_MONOMER

105. 2-dehydro-D-gluconate:NADP+ 2-oxidoreductase, EC 1.1.1.274
   H(+) + NADPH + 2,5-didehydro-D-gluconate <-> NADP(+) + 2-dehydro-D-gluconate  (intracellular)
   Genes: MetaCyc_GJ9C_4412_MONOMER
   KEGG R05823

106. Hg:NADP+ oxidoreductase, EC 1.16.1.1
   H(+) + mercury(0) + NADP(+) <-> Hg(2+) + NADPH  (intracellular)
   Genes: MetaCyc_GJ9C_4279_MONOMER
   KEGG R02807

107. MNXR20754_i, EC 4.99.1.2
   H(+) + phenylmercury acetate <-> Hg(2+) + benzene + acetate  (intracellular)

108. MNXR61934_i, EC 3.1.1.6
   H2O + 13-[O(2')-β-D-glucopyranosyl-β-D-glucopyranosyloxy]docosanoate O(6'')-acetate <-> H(+) + acetate + 13-[O(2')-β-D-glucopyranosyl-β-D-glucopyranosyloxy]docosanoate  (intracellular)
   Genes: MetaCyc_GJ9C_5097_MONOMER

109. RXN-13889
   a sophorosyloxyfatty acid 6',6''-diacetate: + H2O <-> a sophorosyloxyfatty acid O(6'')-acetate: + acetate + H(+)  (intracellular)
   Genes: MetaCyc_GJ9C_5097_MONOMER

110. MNXR61935_i, EC 3.1.1.6
   H2O + 13-sophorosyloxydocosanoate 6',6''-diacetate <-> H(+) + acetate + 13-[O(2')-β-D-glucopyranosyl-β-D-glucopyranosyloxy]docosanoate O(6'')-acetate  (intracellular)

111. RXN-13890
   a sophorosyloxyfatty acid O(6'')-acetate: + H2O <-> a sophorosyloxyfatty acid: + acetate + H(+)  (intracellular)
   Genes: MetaCyc_GJ9C_5097_MONOMER

112. Acetic-ester acetylhydrolase, EC 3.1.1.6
   H2O + acetyl ester <-> H(+) + acetate + a primary alcohol  (intracellular)
   Genes: MetaCyc_GJ9C_5097_MONOMER
   KEGG R00628

113. alkane,reduced-flavoprotein:oxygen oxidoreductase (RH-hydroxylating), EC 1.14.14.1
   H2O + an oxidized flavoprotein + a primary alcohol <-> a reduced flavoprotein + A + dioxygen  (intracellular)
   Genes: MetaCyc_GJ9C_4045_MONOMER or MetaCyc_GJ9C_6248_MONOMER or MetaCyc_GJ9C_7163_MONOMER
   KEGG R04122

114. chloride:hydrogen-peroxide oxidoreductase, EC 1.11.1.10, 1.11.1.-
   2 H2O + chloride salt <-> H(+) + hydrogen peroxide + A + Cl(-)  (intracellular)
   Genes: MetaCyc_GJ9C_4677_MONOMER
   KEGG R00052

115. MNXR61712_i, EC 3.2.1.52
   an N-acetyl-β-D-hexosaminide + H2O <-> an N-acetyl-β-D-hexosamine + A  (intracellular)
   Genes: MetaCyc_GJ9C_2768_MONOMER

116. Bromochloromethane halidohydrolase, EC 3.8.1.1
   H2O + bromochloromethane <-> 2 H(+) + Cl(-) + formaldehyde + bromide  (intracellular)
   Genes: MetaCyc_GJ9C_5437_MONOMER or MetaCyc_GJ9C_6802_MONOMER
   KEGG R03523

117. methanol:hydrogen-peroxide oxidoreductase, EC 1.11.1.21, 1.11.1.6, 1.11.1.7
   2 H2O + formaldehyde <-> methanol + hydrogen peroxide  (intracellular)
   Genes: BURPS668_0085 or BURPS668_A1461 or BURPS668_A3115 or BURPS668_3322
   KEGG R00602

118. MNXR63976_i, EC 3.2.1.86
   H2O + methyl β-D-glucoside 6-phosphate <-> methanol + beta-D-glucose 6-phosphate(2-)  (intracellular)
   Genes: MetaCyc_GJ9C_6759_MONOMER

119. MNXR61839_i, EC 3.2.1.86
   H2O + 6-phosphonato-beta-D-glucosyl-(1->4)-D-glucose(2-) <-> beta-D-glucose + beta-D-glucose 6-phosphate(2-)  (intracellular)
   Genes: MetaCyc_GJ9C_6759_MONOMER

120. MNXR39730_i, EC 2.4.1.25
   beta-D-glucose + alpha-maltotetraose <-> alpha-maltotriose + beta-maltose  (intracellular)
   Genes: MetaCyc_GJ9C_1537_MONOMER

121. MNXR62566_i, EC 2.4.1.25
   linear maltodextrin + alpha-D-glucose <-> linear maltodextrin + beta-maltose  (intracellular)
   Genes: MetaCyc_GJ9C_1537_MONOMER

122. MNXR61690_i, EC 3.2.1.141
   alpha,alpha-trehalose + linear maltodextrin <-> a maltooligosyl-trehalose  (intracellular)
   Genes: MetaCyc_GJ9C_6496_MONOMER or MetaCyc_GJ9C_1536_MONOMER or MetaCyc_GJ9C_1542_MONOMER or MetaCyc_GJ9C_1538_MONOMER

123. MNXR61837_i, EC 5.4.99.15
   linear maltodextrin <-> a maltooligosyl-trehalose  (intracellular)
   Genes: MetaCyc_GJ9C_1536_MONOMER

124. MNXR63227_i, EC 3.2.1.68
   H2O + glycogen <-> linear maltodextrin  (intracellular)
   Genes: MetaCyc_GJ9C_1539_MONOMER

125. MNXR62565_i, EC 3.2.1.-
   starch + H2O <-> D-glucopyranose + linear maltodextrin + beta-maltose  (intracellular)
   Genes: MetaCyc_GJ9C_6496_MONOMER or MetaCyc_GJ9C_1536_MONOMER or MetaCyc_GJ9C_1542_MONOMER

126. 1,4-alpha-D-Glucan:orthophosphate alpha-D-glucosyltransferase, EC 2.4.1.1
   linear maltodextrin + phosphate <-> linear maltodextrin + alpha-D-glucose 1-phosphate(2-)  (intracellular)
   Genes: MetaCyc_GJ9C_577_MONOMER
   KEGG R01821, R06050

127. D-Glucose-1-phosphate phosphohydrolase, EC 3.1.3.10
   H2O + alpha-D-glucose 1-phosphate(2-) <-> D-glucopyranose + phosphate  (intracellular)
   KEGG R00304

128. MNXR62592_i, EC 2.4.1.25
   alpha-maltotriose + glucan <-> D-glucopyranose + glucan  (intracellular)
   Genes: MetaCyc_GJ9C_1537_MONOMER

129. MNXR63885_i, EC 2.4.1.1
   phosphate + alpha-D-glucose <-> alpha-D-glucose 1-phosphate(2-) + alpha-D-glucose  (intracellular)
   Genes: MetaCyc_GJ9C_577_MONOMER

130. MNXR63373_i, EC 2.4.1.18
   alpha-D-glucose <-> starch  (intracellular)
   Genes: MetaCyc_GJ9C_1540_MONOMER

131. MNXR61672_i, EC 3.2.1.1
   starch + H2O <-> glucose + beta-maltose  (intracellular)
   Genes: MetaCyc_GJ9C_6496_MONOMER or MetaCyc_GJ9C_1536_MONOMER or MetaCyc_GJ9C_1542_MONOMER

132. MNXR39720_i, EC 3.2.1.20
   H2O + alpha-maltotriose <-> beta-maltose + alpha-D-glucose  (intracellular)
   Genes: MetaCyc_GJ9C_1541_MONOMER

133. MNXR61970_i, EC 2.4.1.18
   alpha-D-glucose <-> glycogen  (intracellular)
   Genes: MetaCyc_GJ9C_1540_MONOMER

134. MNXR22897_i, EC 2.4.1.18
   glycogen <-> a glucosylated glycogenin  (intracellular)
   Genes: MetaCyc_GJ9C_1540_MONOMER

135. MNXR61973_i, EC 2.4.1.1
   limit dextrin + alpha-D-glucose 1-phosphate(2-) <-> glycogen + phosphate  (intracellular)
   Genes: MetaCyc_GJ9C_577_MONOMER

136. MNXR37145_i, EC 2.4.1.1
   alpha-maltotetraose + alpha-D-glucose 1-phosphate(2-) <-> glycogen + phosphate  (intracellular)
   Genes: MetaCyc_GJ9C_577_MONOMER

137. MNXR22483_i, EC 2.4.1.25
   a long-linear glucan + alpha-D-glucose <-> a short glucan  (intracellular)
   Genes: MetaCyc_GJ9C_1537_MONOMER

138. MNXR22480_i, EC 3.2.1.1
   H2O + a long-linear glucan <-> a short glucan  (intracellular)
   Genes: MetaCyc_GJ9C_6496_MONOMER or MetaCyc_GJ9C_1536_MONOMER or MetaCyc_GJ9C_1542_MONOMER

139. MNXR13851_i, EC 3.2.1.28
   beta-D-glucose + alpha-D-glucose <-> alpha,alpha-trehalose + H2O  (intracellular)
   Genes: MetaCyc_GJ9C_4965_MONOMER